Cardiolipin Biosynthesis CL(i-12:0/i-14:0/i-24:0/i-19:0) (SMP0052027, PW052935)

Organism: Homo sapiens
Category: Disease

Description:
Cardiolipin (CL) is an important component of the inner mitochondrial membrane where it constitutes about 20% of the total lipid composition. It is essential for the optimal function of numerous enzymes that are involved in mitochondrial energy metabolism. (Wikipedia) Cardiolipin biosynthesis occurs mainly in the mitochondria, but there also exists an alternative synthesis route for CDP-diacylglycerol that takes place in the endoplasmic reticulum. This second route may supplement this pathway. All membrane-localized enzymes are coloured dark green in the image. First, dihydroxyacetone phosphate (or glycerone phosphate) from glycolysis is used by the cytosolic enzyme glycerol-3-phosphate dehydrogenase [NAD(+)] to synthesize sn-glycerol 3-phosphate. Second, the mitochondrial outer membrane enzyme glycerol-3-phosphate acyltransferase esterifies an acyl-group to the sn-1 position of sn-glycerol 3-phosphate to form 1-acyl-sn-glycerol 3-phosphate (lysophosphatidic acid or LPA). Third, the enzyme 1-acyl-sn-glycerol-3-phosphate acyltransferase converts LPA into phosphatidic acid (PA or 1,2-diacyl-sn-glycerol 3-phosphate) by esterifying an acyl-group to the sn-2 position of the glycerol backbone. PA is then transferred to the inner mitochondrial membrane to continue cardiolipin synthesis. Fourth, magnesium-dependent phosphatidate cytidylyltransferase catalyzes the conversion of PA into CDP-diacylglycerol. Fifth, CDP-diacylglycerol--glycerol-3-phosphate 3-phosphatidyltransferase synthesizes phosphatidylglycerophosphate (PGP). Sixth, phosphatidylglycerophosphatase and protein-tyrosine phosphatase dephosphorylates PGP to form phosphatidylglycerol (PG). Last, cardiolipin synthase catalyzes the synthesis of cardiolipin by transferring a phosphatidyl group from a second CDP-diacylglycerol to PG. It requires a divalent metal cation cofactor. Newly synthesized cardiolipins undergo remodeling, a process carried out by the enzyme tafazzin. A mutated tafazzin gene disrupts this post-synthetic remodeling and causes Barth syndrome (BTHS), an X-linked human disease (PMID: 16973164). BTHS patients seem to lack acyl specificity and consequently, many potential cardiolipin species can exist (PMID: 16226238).

Steps:
1. NADH + Dihydroxyacetone phosphate + Hydrogen Ion => NAD + Glycerol 3-phosphate; enzyme: Glycerol-3-phosphate dehydrogenase [NAD(+)], cytoplasmic (GPD1)
2. Isododecanoyl-CoA + Glycerol 3-phosphate => Coenzyme A + LPA(i-12:0/0:0); enzyme: Glycerol-3-phosphate acyltransferase 1, mitochondrial (GPAM)
3. LPA(i-12:0/0:0) + Isotetradecanoyl-CoA => Coenzyme A + PA(i-12:0/i-14:0); enzyme: 1-acyl-sn-glycerol-3-phosphate acyltransferase epsilon (AGPAT5)
4. PA(i-12:0/i-14:0) + Cytidine triphosphate => Pyrophosphate + CDP-DG(i-12:0/i-14:0); enzyme: Phosphatidate cytidylyltransferase 2 (CDS2); EC 2.7.7.41
5. Glycerol 3-phosphate + CDP-DG(i-12:0/i-14:0) => Cytidine monophosphate + PGP(i-12:0/i-14:0); enzyme: CDP-diacylglycerol--glycerol-3-phosphate 3-phosphatidyltransferase, mitochondrial (PGS1); EC 2.7.8.5
6. PGP(i-12:0/i-14:0) + Water => PG(i-12:0/i-14:0) + Phosphate; enzyme: Phosphatidylglycerophosphatase and protein-tyrosine phosphatase 1 (PTPMT1)
7. CDP-DG(i-24:0/i-19:0) + PG(i-12:0/i-14:0) => Cytidine monophosphate + CL(i-12:0/i-14:0/i-24:0/i-19:0); enzyme: Cardiolipin synthase (CRLS1)

Linked pathways:
Glycolysis via Dihydroxyacetone phosphate

Proteins:
Phosphatidate cytidylyltransferase 2 (CDS2, O95674); Cardiolipin synthase (CRLS1, Q9UJA2); CDP-diacylglycerol--glycerol-3-phosphate 3-phosphatidyltransferase, mitochondrial (PGS1, Q32NB8); Glycerol-3-phosphate acyltransferase 1, mitochondrial (GPAM, Q9HCL2); Glycerol-3-phosphate dehydrogenase [NAD(+)], cytoplasmic (GPD1, P21695); Phosphatidylglycerophosphatase and protein-tyrosine phosphatase 1 (PTPMT1, Q8WUK0); 1-acyl-sn-glycerol-3-phosphate acyltransferase epsilon (AGPAT5, Q9NUQ2)

Metabolites:
CDP-DG(i-12:0/i-14:0); CDP-DG(i-24:0/i-19:0); CL(i-12:0/i-14:0/i-24:0/i-19:0); Coenzyme A; Cytidine monophosphate; Cytidine triphosphate; Dihydroxyacetone phosphate; Glycerol 3-phosphate; Hydrogen Ion; Isododecanoyl-CoA; Isotetradecanoyl-CoA; LPA(i-12:0/0:0); NAD; NADH; PA(i-12:0/i-14:0); PG(i-12:0/i-14:0); PGP(i-12:0/i-14:0); Phosphate; Pyrophosphate; Water

References:
PMID 16678169, PMID 21173190, PMID 22409430, PMID 18238778, PMID 16460752, PMID 24549054, PMID 7772607, PMID 14702039, PMID 17974005